Organism: Homo sapiens
Category: Metabolic

Description
A triglyceride (TG, triacylglycerol, TAG, or triacylglyceride) is an ester derived from glycerol and three fatty acids. Triglycerides are the main constituents of body fat in humans and other animals, as well as vegetable fat. They are also present in the blood to enable the bidirectional transference of adipose fat and blood glucose from the liver, and are a major component of human skin oils. (Wikipedia) De novo biosynthesis of triglycerides is also known as the phosphatidic acid pathway, and it is mainly associated with the liver and adipose tissue. All membrane-localized enzymes are coloured dark green in the image. First, dihydroxyacetone phosphate (or glycerone phosphate) from glycolysis is used by the cytosolic enzyme glycerol-3-phosphate dehydrogenase [NAD(+)] to synthesize sn-glycerol 3-phosphate. Second, the mitochondrial outer membrane enzyme glycerol-3-phosphate acyltransferase esterifies an acyl-group to the sn-1 position of sn-glycerol 3-phosphate to form 1-acyl-sn-glycerol 3-phosphate (lysophosphatidic acid or LPA). The next three steps are localized to the endoplasmic reticulum membrane. The enzyme 1-acyl-sn-glycerol-3-phosphate acyltransferase converts LPA into phosphatidic acid (1,2-diacyl-sn-glycerol 3-phosphate) by esterifying an acyl-group to the sn-2 position of the glycerol backbone. Next, magnesium-dependent phosphatidate phosphatase catalyzes the conversion of phosphatidic acid into diacylglycerol. Last, the enzyme diacylglycerol O-acyltransferase synthesizes triacylglycerol from diacylglycerol and a fatty acyl-CoA.

Reactions
1. NADH + Dihydroxyacetone phosphate + Hydrogen Ion => NAD + Glycerol 3-phosphate; catalysed by Glycerol-3-phosphate dehydrogenase [NAD(+)], cytoplasmic (GPD1)
2. Gondoyl-CoA + Glycerol 3-phosphate => Coenzyme A + LPA(20:1(11Z)/0:0); catalysed by Glycerol-3-phosphate acyltransferase 1, mitochondrial (GPAM)
3. Gondoyl-CoA + LPA(20:1(11Z)/0:0) => Coenzyme A + PA(20:1(11Z)/20:1(11Z)); catalysed by 1-acyl-sn-glycerol-3-phosphate acyltransferase alpha (AGPAT1)
4. Water + PA(20:1(11Z)/20:1(11Z)) => Phosphate + DG(20:1(11Z)/20:1(11Z)/0:0); catalysed by Phosphatidate phosphatase LPIN1 (LPIN1)
5. Eicosadienoyl-CoA + DG(20:1(11Z)/20:1(11Z)/0:0) => Coenzyme A + TG(20:1(11Z)/20:1(11Z)/20:2(11Z,14Z)); catalysed by Diacylglycerol O-acyltransferase 1 (DGAT1)

Linked pathways
Glycolysis via Dihydroxyacetone phosphate

Proteins
Glycerol-3-phosphate acyltransferase 1, mitochondrial (GPAM, Q9HCL2); Glycerol-3-phosphate dehydrogenase [NAD(+)], cytoplasmic (GPD1, P21695); 1-acyl-sn-glycerol-3-phosphate acyltransferase alpha (AGPAT1, Q99943); Diacylglycerol O-acyltransferase 1 (DGAT1, O75907); Phosphatidate phosphatase LPIN1 (LPIN1, Q14693)

Metabolites
Coenzyme A; DG(20:1(11Z)/20:1(11Z)/0:0); Dihydroxyacetone phosphate; Eicosadienoyl-CoA; Glycerol 3-phosphate; Gondoyl-CoA; Hydrogen Ion; LPA(20:1(11Z)/0:0); NAD; NADH; PA(20:1(11Z)/20:1(11Z)); Phosphate; TG(20:1(11Z)/20:1(11Z)/20:2(11Z,14Z)); Water

References
PMID 18238778, PMID 21873652, PMID 16214399, PMID 8944226, PMID 24549054, PMID 7772607, PMID 14702039, PMID 17974005

Pathway: De Novo Triacylglycerol Biosynthesis TG(20:1(11Z)/20:1(11Z)/20:2(11Z,14Z)) (SMP0034444, PW035346)